A KEGG organism pathway
Organism: Aeromonas dhakensis (Prokaryotes > Bacteria > other Gammaproteobacteria > Aeromonas)
Derived from the reference map by orthology, which does not show that the pathway is active here.

Reaction sequence 1:
1. Pyruvate => (S)-2-Acetolactate. (S)-2-Acetolactate + CO2 <=> 2 Pyruvate (R00226, EC 2.2.1.6). Catalysed by acetolactate synthase I/II/III large subunit: CK627_03290, CK627_20515, CK627_21775; acetolactate synthase I/III small subunit: CK627_21770; acetolactate synthase II small subunit: CK627_03285.
2. (S)-2-Acetolactate <=> 3-Hydroxy-3-methyl-2-oxobutanoic acid (R05071, EC 1.1.1.86). Catalysed by ketol-acid reductoisomerase: CK627_04520.
3. 3-Hydroxy-3-methyl-2-oxobutanoic acid => (R)-2,3-Dihydroxy-3-methylbutanoate. (R)-2,3-Dihydroxy-3-methylbutanoate + NADP+ <=> 3-Hydroxy-3-methyl-2-oxobutanoic acid + NADPH + H+ (R04440, EC 1.1.1.86). Catalysed by ketol-acid reductoisomerase: CK627_04520.
* Alternative to steps 2-3: (S)-2-Acetolactate => (R)-2,3-Dihydroxy-3-methylbutanoate. (R)-2,3-Dihydroxy-3-methylbutanoate + NADP+ <=> (S)-2-Acetolactate + NADPH + H+ (R04439, EC 1.1.1.86). Catalysed by ketol-acid reductoisomerase: CK627_04520.
4. (R)-2,3-Dihydroxy-3-methylbutanoate => 3-Methyl-2-oxobutanoic acid. (R)-2,3-Dihydroxy-3-methylbutanoate <=> 3-Methyl-2-oxobutanoic acid + H2O (R04441, EC 4.2.1.9). Catalysed by dihydroxy-acid dehydratase: CK627_03275.
5. 3-Methyl-2-oxobutanoic acid <=> L-Valine. L-Valine + 2-Oxoglutarate <=> 3-Methyl-2-oxobutanoic acid + L-Glutamate (R01214, EC 2.6.1.42). Catalysed by branched-chain amino acid aminotransferase: CK627_03280.
6. New starting compound: 2-Oxobutanoate => (S)-2-Aceto-2-hydroxybutanoate. Pyruvate + 2-Oxobutanoate <=> (S)-2-Aceto-2-hydroxybutanoate + CO2 (R08648, EC 2.2.1.6). Catalysed by acetolactate synthase I/II/III large subunit: CK627_03290, CK627_20515, CK627_21775; acetolactate synthase I/III small subunit: CK627_21770; acetolactate synthase II small subunit: CK627_03285.
7. (S)-2-Aceto-2-hydroxybutanoate <=> (R)-3-Hydroxy-3-methyl-2-oxopentanoate (R05069, EC 1.1.1.86). Catalysed by ketol-acid reductoisomerase: CK627_04520.
8. (R)-3-Hydroxy-3-methyl-2-oxopentanoate => (R)-2,3-Dihydroxy-3-methylpentanoate. (R)-2,3-Dihydroxy-3-methylpentanoate + NADP+ <=> (R)-3-Hydroxy-3-methyl-2-oxopentanoate + NADPH + H+ (R05068, EC 1.1.1.86). Catalysed by ketol-acid reductoisomerase: CK627_04520.
9. (R)-2,3-Dihydroxy-3-methylpentanoate => (S)-3-Methyl-2-oxopentanoic acid. (R)-2,3-Dihydroxy-3-methylpentanoate <=> (S)-3-Methyl-2-oxopentanoic acid + H2O (R05070, EC 4.2.1.9). Catalysed by dihydroxy-acid dehydratase: CK627_03275.
10. (S)-3-Methyl-2-oxopentanoic acid <=> L-Isoleucine. L-Isoleucine + 2-Oxoglutarate <=> (S)-3-Methyl-2-oxopentanoic acid + L-Glutamate (R02199, EC 2.6.1.42). Catalysed by branched-chain amino acid aminotransferase: CK627_03280.

Reaction sequence 2:
1. L-Aspartate => 4-Phospho-L-aspartate. ATP + L-Aspartate <=> ADP + 4-Phospho-L-aspartate (R00480, EC 2.7.2.4). Catalysed by aspartate kinase: CK627_00785, CK627_13200; bifunctional aspartokinase / homoserine dehydrogenase 1: CK627_10690; bifunctional aspartokinase / homoserine dehydrogenase 2: CK627_06750.
2. 4-Phospho-L-aspartate => L-Aspartate 4-semialdehyde. L-Aspartate 4-semialdehyde + Orthophosphate + NADP+ <=> 4-Phospho-L-aspartate + NADPH + H+ (R02291, EC 1.2.1.11). Catalysed by aspartate-semialdehyde dehydrogenase: CK627_12425, asd (CK627_16325).
3. L-Aspartate 4-semialdehyde => (2S,4S)-4-Hydroxy-2,3,4,5-tetrahydrodipicolinate. L-Aspartate 4-semialdehyde + Pyruvate <=> (2S,4S)-4-Hydroxy-2,3,4,5-tetrahydrodipicolinate + H2O (R10147, EC 4.3.3.7). Catalysed by 4-hydroxy-tetrahydrodipicolinate synthase: CK627_01240, CK627_21735.
4. (2S,4S)-4-Hydroxy-2,3,4,5-tetrahydrodipicolinate => 2,3,4,5-Tetrahydrodipicolinate. 2,3,4,5-Tetrahydrodipicolinate + NAD+ + H2O <=> (2S,4S)-4-Hydroxy-2,3,4,5-tetrahydrodipicolinate + NADH + H+ (R04198, EC 1.17.1.8). Catalysed by 4-hydroxy-tetrahydrodipicolinate reductase: CK627_12180. Alternatively: 2,3,4,5-Tetrahydrodipicolinate + NADP+ + H2O <=> (2S,4S)-4-Hydroxy-2,3,4,5-tetrahydrodipicolinate + NADPH + H+ (R04199, EC 1.17.1.8). Catalysed by 4-hydroxy-tetrahydrodipicolinate reductase: CK627_12180.
5. 2,3,4,5-Tetrahydrodipicolinate => N-Succinyl-2-L-amino-6-oxoheptanedioate. Succinyl-CoA + 2,3,4,5-Tetrahydrodipicolinate + H2O <=> CoA + N-Succinyl-2-L-amino-6-oxoheptanedioate (R04365, EC 2.3.1.117). Catalysed by 2,3,4,5-tetrahydropyridine-2,6-dicarboxylate N-succinyltransferase: dapD (CK627_20285).
6. N-Succinyl-2-L-amino-6-oxoheptanedioate => N-Succinyl-LL-2,6-diaminoheptanedioate. N-Succinyl-LL-2,6-diaminoheptanedioate + 2-Oxoglutarate <=> N-Succinyl-2-L-amino-6-oxoheptanedioate + L-Glutamate (R04475, EC 2.6.1.17). Catalysed by acetylornithine/N-succinyldiaminopimelate aminotransferase: CK627_09830.
7. N-Succinyl-LL-2,6-diaminoheptanedioate => LL-2,6-Diaminoheptanedioate. N-Succinyl-LL-2,6-diaminoheptanedioate + H2O <=> Succinate + LL-2,6-Diaminoheptanedioate (R02734, EC 3.5.1.18). Catalysed by succinyl-diaminopimelate desuccinylase: dapE (CK627_18710).
8. LL-2,6-Diaminoheptanedioate <=> meso-2,6-Diaminoheptanedioate (R02735, EC 5.1.1.7). Catalysed by diaminopimelate epimerase: CK627_06175.
9. meso-2,6-Diaminoheptanedioate => L-Lysine. meso-2,6-Diaminoheptanedioate <=> L-Lysine + CO2 (R00451, EC 4.1.1.20). Catalysed by diaminopimelate decarboxylase: lysA (CK627_06170).

Reaction sequence 3 (genes listed for only part of it):
1. L-Aspartate => 4-Phospho-L-aspartate. Reaction R00480 (CK627_00785, CK627_13200, CK627_10690, CK627_06750), as in step 1 of reaction sequence 2.
2. 4-Phospho-L-aspartate => L-Aspartate 4-semialdehyde. Reaction R02291 (CK627_12425, asd), as in step 2 of reaction sequence 2.
3. L-Aspartate 4-semialdehyde => L-Homoserine. L-Homoserine + NAD+ <=> L-Aspartate 4-semialdehyde + NADH + H+ (R01773, EC 1.1.1.3). Catalysed by bifunctional aspartokinase / homoserine dehydrogenase 1: CK627_10690; bifunctional aspartokinase / homoserine dehydrogenase 2: CK627_06750. Alternatively: L-Homoserine + NADP+ <=> L-Aspartate 4-semialdehyde + NADPH + H+ (R01775, EC 1.1.1.3). Catalysed by bifunctional aspartokinase / homoserine dehydrogenase 1: CK627_10690; bifunctional aspartokinase / homoserine dehydrogenase 2: CK627_06750.
4. L-Homoserine => O-Succinyl-L-homoserine. Succinyl-CoA + L-Homoserine <=> CoA + O-Succinyl-L-homoserine (R01777, EC 2.3.1.46). Catalysed by homoserine O-succinyltransferase/O-acetyltransferase: CK627_06250.
5. O-Succinyl-L-homoserine => L-Cystathionine. O-Succinyl-L-homoserine + L-Cysteine <=> L-Cystathionine + Succinate (R03260, EC 2.5.1.48). Catalysed by cystathionine gamma-synthase: metB (CK627_06745).
6. From the product of step 3: L-Homoserine => O-Phospho-L-homoserine. ATP + L-Homoserine <=> ADP + O-Phospho-L-homoserine (R01771, EC 2.7.1.39). Catalysed by homoserine kinase: CK627_10695.
7. O-Phospho-L-homoserine => L-Cystathionine. Reaction R13363. No gene is listed for this step.
8. L-Cystathionine => L-Homocysteine. L-Cystathionine + H2O <=> L-Homocysteine + Ammonia + Pyruvate (R01286, EC 4.4.1.13). Catalysed by cysteine-S-conjugate beta-lyase: CK627_10210, CK627_19005.
9. L-Homocysteine => L-Methionine. 5-Methyltetrahydrofolate + L-Homocysteine <=> Tetrahydrofolate + L-Methionine (R00946, EC 2.1.1.13). Catalysed by 5-methyltetrahydrofolate--homocysteine methyltransferase: CK627_05955. Alternatively: 5-Methyltetrahydropteroyltri-L-glutamate + L-Homocysteine <=> Tetrahydropteroyltri-L-glutamate + L-Methionine (R04405, EC 2.1.1.14). Catalysed by 5-methyltetrahydropteroyltriglutamate--homocysteine methyltransferase: CK627_16270.

Reaction sequence 4:
1. 5-Phospho-alpha-D-ribose 1-diphosphate => 1-(5-Phospho-D-ribosyl)-ATP. 1-(5-Phospho-D-ribosyl)-ATP + Diphosphate <=> ATP + 5-Phospho-alpha-D-ribose 1-diphosphate (R01071, EC 2.4.2.17). Catalysed by ATP phosphoribosyltransferase: CK627_14765.
2. 1-(5-Phospho-D-ribosyl)-ATP => Phosphoribosyl-AMP. 1-(5-Phospho-D-ribosyl)-ATP + H2O <=> Phosphoribosyl-AMP + Diphosphate (R04035, EC 3.6.1.31). Catalysed by phosphoribosyl-AMP cyclohydrolase / phosphoribosyl-ATP pyrophosphohydrolase: CK627_14715.
3. Phosphoribosyl-AMP => 5-(5-Phospho-D-ribosylaminoformimino)-1-(5-phosphoribosyl)-imidazole-4-carboxamide. Phosphoribosyl-AMP + H2O <=> 5-(5-Phospho-D-ribosylaminoformimino)-1-(5-phosphoribosyl)-imidazole-4-carboxamide (R04037, EC 3.5.4.19). Catalysed by phosphoribosyl-AMP cyclohydrolase / phosphoribosyl-ATP pyrophosphohydrolase: CK627_14715.
4. 5-(5-Phospho-D-ribosylaminoformimino)-1-(5-phosphoribosyl)-imidazole-4-carboxamide <=> N-(5'-Phospho-D-1'-ribulosylformimino)-5-amino-1-(5''-phospho-D-ribosyl)-4-imidazolecarboxamide (R04640, EC 5.3.1.16). Catalysed by phosphoribosylformimino-5-aminoimidazole carboxamide ribotide isomerase: hisA (CK627_14740).
5. N-(5'-Phospho-D-1'-ribulosylformimino)-5-amino-1-(5''-phospho-D-ribosyl)-4-imidazolecarboxamide => D-erythro-1-(Imidazol-4-yl)glycerol 3-phosphate. N-(5'-Phospho-D-1'-ribulosylformimino)-5-amino-1-(5''-phospho-D-ribosyl)-4-imidazolecarboxamide + L-Glutamine <=> D-erythro-1-(Imidazol-4-yl)glycerol 3-phosphate + 1-(5'-Phosphoribosyl)-5-amino-4-imidazolecarboxamide + L-Glutamate (R04558, EC 4.3.2.10). Catalysed by imidazole glycerol-phosphate synthase subunit HisF: hisF (CK627_14720); imidazole glycerol-phosphate synthase subunit HisH: hisH (CK627_14745).
6. D-erythro-1-(Imidazol-4-yl)glycerol 3-phosphate => 3-(Imidazol-4-yl)-2-oxopropyl phosphate. D-erythro-1-(Imidazol-4-yl)glycerol 3-phosphate <=> 3-(Imidazol-4-yl)-2-oxopropyl phosphate + H2O (R03457, EC 4.2.1.19). Catalysed by imidazoleglycerol-phosphate dehydratase / histidinol-phosphatase: CK627_14750.
7. 3-(Imidazol-4-yl)-2-oxopropyl phosphate => L-Histidinol phosphate. L-Histidinol phosphate + 2-Oxoglutarate <=> 3-(Imidazol-4-yl)-2-oxopropyl phosphate + L-Glutamate (R03243, EC 2.6.1.9). Catalysed by histidinol-phosphate aminotransferase: CK627_14755.
8. L-Histidinol phosphate => L-Histidinol. L-Histidinol phosphate + H2O <=> L-Histidinol + Orthophosphate (R03013, EC 3.1.3.15). Catalysed by imidazoleglycerol-phosphate dehydratase / histidinol-phosphatase: CK627_14750; histidinol-phosphatase: CK627_02195.
9. L-Histidinol => L-Histidinal. L-Histidinol + NAD+ <=> L-Histidinal + NADH + H+ (R03012, EC 1.1.1.23). Catalysed by histidinol dehydrogenase: hisD (CK627_14760).
10. L-Histidinal => L-Histidine. L-Histidinal + H2O + NAD+ <=> L-Histidine + NADH + H+ (R01163, EC 1.1.1.23). Catalysed by histidinol dehydrogenase: hisD.

Reaction sequence 5:
1. Phosphoenolpyruvate + D-Erythrose 4-phosphate => 2-Dehydro-3-deoxy-D-arabino-heptonate 7-phosphate. Phosphoenolpyruvate + D-Erythrose 4-phosphate + H2O <=> 2-Dehydro-3-deoxy-D-arabino-heptonate 7-phosphate + Orthophosphate (R01826, EC 2.5.1.54). Catalysed by 3-deoxy-7-phosphoheptulonate synthase: CK627_10825, CK627_12150, CK627_13725, CK627_17745.
2. 2-Dehydro-3-deoxy-D-arabino-heptonate 7-phosphate => 3-Dehydroquinate. 2-Dehydro-3-deoxy-D-arabino-heptonate 7-phosphate <=> 3-Dehydroquinate + Orthophosphate (R03083, EC 4.2.3.4). Catalysed by 3-dehydroquinate synthase: CK627_09790.
3. 3-Dehydroquinate => 3-Dehydroshikimate. 3-Dehydroquinate <=> 3-Dehydroshikimate + H2O (R03084, EC 4.2.1.10). Catalysed by 3-dehydroquinate dehydratase II: aroQ (CK627_08995).
4. 3-Dehydroshikimate => Shikimate. Shikimate + NADP+ <=> 3-Dehydroshikimate + NADPH + H+ (R02413, EC 1.1.1.25). Catalysed by shikimate dehydrogenase: CK627_05110.
5. Shikimate => Shikimate 3-phosphate. ATP + Shikimate <=> ADP + Shikimate 3-phosphate (R02412, EC 2.7.1.71). Catalysed by shikimate kinase: CK627_09785.
6. Shikimate 3-phosphate => 5-O-(1-Carboxyvinyl)-3-phosphoshikimate. Phosphoenolpyruvate + Shikimate 3-phosphate <=> Orthophosphate + 5-O-(1-Carboxyvinyl)-3-phosphoshikimate (R03460, EC 2.5.1.19). Catalysed by 3-phosphoshikimate 1-carboxyvinyltransferase: aroA (CK627_13720).
7. 5-O-(1-Carboxyvinyl)-3-phosphoshikimate => Chorismate. 5-O-(1-Carboxyvinyl)-3-phosphoshikimate <=> Chorismate + Orthophosphate (R01714, EC 4.2.3.5). Catalysed by chorismate synthase: CK627_15610.

Reaction sequence 6:
1. Chorismate => Anthranilate. Chorismate + Ammonia <=> Anthranilate + Pyruvate + H2O (R00985, EC 4.1.3.27). Catalysed by anthranilate synthase component I: CK627_11205; anthranilate synthase component II: CK627_11200. Alternatively: Chorismate + L-Glutamine <=> Anthranilate + Pyruvate + L-Glutamate (R00986, EC 4.1.3.27). Catalysed by anthranilate synthase component I: CK627_11205; anthranilate synthase component II: CK627_11200.
2. Anthranilate => N-(5-Phospho-D-ribosyl)anthranilate. N-(5-Phospho-D-ribosyl)anthranilate + Diphosphate <=> Anthranilate + 5-Phospho-alpha-D-ribose 1-diphosphate (R01073, EC 2.4.2.18). Catalysed by anthranilate phosphoribosyltransferase: trpD (CK627_11195).
3. N-(5-Phospho-D-ribosyl)anthranilate <=> 1-(2-Carboxyphenylamino)-1-deoxy-D-ribulose 5-phosphate (R03509, EC 5.3.1.24). Catalysed by indole-3-glycerol phosphate synthase / phosphoribosylanthranilate isomerase: CK627_11190.
4. 1-(2-Carboxyphenylamino)-1-deoxy-D-ribulose 5-phosphate => Indoleglycerol phosphate. 1-(2-Carboxyphenylamino)-1-deoxy-D-ribulose 5-phosphate <=> Indoleglycerol phosphate + CO2 + H2O (R03508, EC 4.1.1.48). Catalysed by indole-3-glycerol phosphate synthase / phosphoribosylanthranilate isomerase: CK627_11190.
5. Indoleglycerol phosphate => L-Tryptophan. L-Serine + Indoleglycerol phosphate <=> L-Tryptophan + D-Glyceraldehyde 3-phosphate + H2O (R02722, EC 4.2.1.20). Catalysed by tryptophan synthase alpha chain: CK627_11180; tryptophan synthase beta chain: trpB (CK627_11185).

Reaction sequence 7:
1. Glycerone phosphate <=> D-Glyceraldehyde 3-phosphate. D-Glyceraldehyde 3-phosphate <=> Glycerone phosphate (R01015, EC 5.3.1.1). Catalysed by triosephosphate isomerase (TIM): CK627_09205, CK627_15780.
2. D-Glyceraldehyde 3-phosphate <=> 3-Phospho-D-glyceroyl phosphate. D-Glyceraldehyde 3-phosphate + Orthophosphate + NAD+ <=> 3-Phospho-D-glyceroyl phosphate + NADH + H+ (R01061, EC 1.2.1.12). Catalysed by glyceraldehyde 3-phosphate dehydrogenase (phosphorylating): gap (CK627_00080), gap (CK627_08910).
3. 3-Phospho-D-glyceroyl phosphate <=> 3-Phospho-D-glycerate. ATP + 3-Phospho-D-glycerate <=> ADP + 3-Phospho-D-glyceroyl phosphate (R01512, EC 2.7.2.3). Catalysed by phosphoglycerate kinase: pgk (CK627_07815).
4. 3-Phospho-D-glycerate <=> 2-Phospho-D-glycerate. 2-Phospho-D-glycerate <=> 3-Phospho-D-glycerate (R01518, EC 5.4.2.12). Catalysed by 2,3-bisphosphoglycerate-independent phosphoglycerate mutase: CK627_05255.
5. 2-Phospho-D-glycerate <=> Phosphoenolpyruvate. 2-Phospho-D-glycerate <=> Phosphoenolpyruvate + H2O (R00658, EC 4.2.1.11). Catalysed by enolase 1/2/3: CK627_08040.
6. Phosphoenolpyruvate => Pyruvate. ATP + Pyruvate <=> ADP + Phosphoenolpyruvate (R00200, EC 2.7.1.40). Catalysed by pyruvate kinase: CK627_10520, pyk (CK627_19455).

Reaction sequence 8:
1. L-Glutamate => N-Acetyl-L-glutamate. Acetyl-CoA + L-Glutamate <=> CoA + N-Acetyl-L-glutamate (R00259, EC 2.3.1.1). Catalysed by amino-acid N-acetyltransferase: CK627_13205.
2. N-Acetyl-L-glutamate => N-Acetyl-L-glutamate 5-phosphate. ATP + N-Acetyl-L-glutamate <=> ADP + N-Acetyl-L-glutamate 5-phosphate (R02649, EC 2.7.2.8). Catalysed by acetylglutamate kinase: argB (CK627_06770).
3. N-Acetyl-L-glutamate 5-phosphate => N-Acetyl-L-glutamate 5-semialdehyde. N-Acetyl-L-glutamate 5-semialdehyde + Orthophosphate + NADP+ <=> N-Acetyl-L-glutamate 5-phosphate + NADPH + H+ (R03443, EC 1.2.1.38). Catalysed by N-acetyl-gamma-glutamyl-phosphate reductase: CK627_06765.
4. N-Acetyl-L-glutamate 5-semialdehyde => N-Acetylornithine. N-Acetylornithine + 2-Oxoglutarate <=> N-Acetyl-L-glutamate 5-semialdehyde + L-Glutamate (R02283, EC 2.6.1.11). Catalysed by acetylornithine/N-succinyldiaminopimelate aminotransferase: CK627_09830.
5. N-Acetylornithine => L-Ornithine. N-Acetylornithine + H2O <=> Acetate + L-Ornithine (R00669, EC 3.5.1.16). Catalysed by acetylornithine deacetylase: CK627_06760.

Reaction sequence 9:
1. D-Fructose 6-phosphate + D-Glyceraldehyde 3-phosphate <=> D-Erythrose 4-phosphate + D-Xylulose 5-phosphate (R01067, EC 2.2.1.1). Catalysed by transketolase: tkt (CK627_10145).
2. D-Erythrose 4-phosphate + D-Fructose 6-phosphate <=> Sedoheptulose 7-phosphate + D-Glyceraldehyde 3-phosphate. Sedoheptulose 7-phosphate + D-Glyceraldehyde 3-phosphate <=> D-Erythrose 4-phosphate + D-Fructose 6-phosphate (R08575, EC 2.2.1.2). Catalysed by transaldolase: tal (CK627_10070).
3. Sedoheptulose 7-phosphate + D-Glyceraldehyde 3-phosphate <=> D-Ribose 5-phosphate + D-Xylulose 5-phosphate (R01641, EC 2.2.1.1). Catalysed by transketolase: tkt.
4. D-Xylulose 5-phosphate <=> D-Ribulose 5-phosphate. D-Ribulose 5-phosphate <=> D-Xylulose 5-phosphate (R01529, EC 5.1.3.1). Catalysed by ribulose-phosphate 3-epimerase: CK627_09805.
5. D-Ribulose 5-phosphate <=> D-Ribose 5-phosphate. D-Ribose 5-phosphate <=> D-Ribulose 5-phosphate (R01056, EC 5.3.1.6). Catalysed by ribose 5-phosphate isomerase A: CK627_12165.

Reaction sequence 10:
1. Oxaloacetate + Acetyl-CoA => Citrate. Citrate + CoA <=> Acetyl-CoA + H2O + Oxaloacetate (R00351, EC 2.3.3.1, 2.3.3.5). Catalysed by citrate synthase: gltA (CK627_16435); 2-methylcitrate synthase: CK627_15095.
2. Citrate => Isocitrate. Citrate <=> cis-Aconitate + H2O (R01325, EC 4.2.1.3). Catalysed by aconitate hydratase 2 / 2-methylisocitrate dehydratase: acnB (CK627_01515). Then: Isocitrate <=> cis-Aconitate + H2O (R01900, EC 4.2.1.3). Catalysed by aconitate hydratase 2 / 2-methylisocitrate dehydratase: acnB. Alternatively: Citrate <=> Isocitrate (R01324, EC 4.2.1.3). Catalysed by aconitate hydratase 2 / 2-methylisocitrate dehydratase: acnB.
3. Isocitrate => 2-Oxoglutarate. Isocitrate + NADP+ <=> Oxalosuccinate + NADPH + H+ (R01899, EC 1.1.1.42). Catalysed by isocitrate dehydrogenase: CK627_18970. Then: Oxalosuccinate <=> 2-Oxoglutarate + CO2 (R00268, EC 1.1.1.42). Catalysed by isocitrate dehydrogenase: CK627_18970. Alternatively: Isocitrate + NADP+ <=> 2-Oxoglutarate + CO2 + NADPH + H+ (R00267, EC 1.1.1.42). Catalysed by isocitrate dehydrogenase: CK627_18970. Alternatively: Isocitrate + NAD+ <=> 2-Oxoglutarate + CO2 + NADH + H+ (R00709, EC 1.1.1.41). Catalysed by isocitrate dehydrogenase (NAD+): CK627_20380.

Reaction sequence 11:
1. 3-Phospho-D-glycerate <=> 3-Phosphonooxypyruvate. 3-Phospho-D-glycerate + NAD+ <=> 3-Phosphonooxypyruvate + NADH + H+ (R01513, EC 1.1.1.95). Catalysed by D-3-phosphoglycerate dehydrogenase / 2-oxoglutarate reductase: CK627_08950, CK627_12160.
2. 3-Phosphonooxypyruvate <=> O-Phospho-L-serine. O-Phospho-L-serine + 2-Oxoglutarate <=> 3-Phosphonooxypyruvate + L-Glutamate (R04173, EC 2.6.1.52). Catalysed by phosphoserine aminotransferase: CK627_13715.
3. O-Phospho-L-serine => L-Serine. O-Phospho-L-serine + H2O <=> L-Serine + Orthophosphate (R00582, EC 3.1.3.3). Catalysed by phosphoserine phosphatase: serB (CK627_00410).

Reaction sequence 12:
1. Chorismate <=> Prephenate (R01715, EC 5.4.99.5). Catalysed by chorismate mutase / prephenate dehydratase: CK627_20695; chorismate mutase / prephenate dehydrogenase: tyrA (CK627_17740).
2. Prephenate => Phenylpyruvate. Prephenate <=> Phenylpyruvate + H2O + CO2 (R01373, EC 4.2.1.51). Catalysed by chorismate mutase / prephenate dehydratase: CK627_20695.
3. Phenylpyruvate => L-Phenylalanine. L-Phenylalanine + 2-Oxoglutarate <=> Phenylpyruvate + L-Glutamate (R00694, EC 2.6.1.1, 2.6.1.57, 2.6.1.9). Catalysed by aspartate aminotransferase: CK627_11890; histidinol-phosphate aminotransferase: CK627_14755; aromatic-amino-acid transaminase: CK627_06935.

Reaction sequence 13:
1. Chorismate => Prephenate. Reaction R01715 (CK627_20695, tyrA), as in step 1 of reaction sequence 12.
2. Prephenate => 3-(4-Hydroxyphenyl)pyruvate. Prephenate + NAD+ <=> 3-(4-Hydroxyphenyl)pyruvate + CO2 + NADH + H+ (R01728, EC 1.3.1.12). Catalysed by chorismate mutase / prephenate dehydrogenase: tyrA.
3. 3-(4-Hydroxyphenyl)pyruvate => L-Tyrosine. L-Tyrosine + 2-Oxoglutarate <=> 3-(4-Hydroxyphenyl)pyruvate + L-Glutamate (R00734, EC 2.6.1.1, 2.6.1.57, 2.6.1.9). Catalysed by aspartate aminotransferase: CK627_11890; histidinol-phosphate aminotransferase: CK627_14755; aromatic-amino-acid transaminase: CK627_06935.

Reaction sequence 14:
1. L-Glutamate => L-Glutamyl 5-phosphate. ATP + L-Glutamate <=> ADP + L-Glutamyl 5-phosphate (R00239, EC 2.7.2.11). Catalysed by glutamate 5-kinase: CK627_08655.
2. L-Glutamyl 5-phosphate => L-Glutamate 5-semialdehyde. L-Glutamate 5-semialdehyde + Orthophosphate + NADP+ <=> L-Glutamyl 5-phosphate + NADPH + H+ (R03313, EC 1.2.1.41). Catalysed by glutamate-5-semialdehyde dehydrogenase: CK627_08660.
3. L-Glutamate 5-semialdehyde => (S)-1-Pyrroline-5-carboxylate. L-Glutamate 5-semialdehyde <=> (S)-1-Pyrroline-5-carboxylate + H2O (R03314). Non-enzymatic.
4. (S)-1-Pyrroline-5-carboxylate => L-Proline. L-Proline + NADP+ <=> (S)-1-Pyrroline-5-carboxylate + NADPH + H+ (R01251, EC 1.5.1.2). Catalysed by pyrroline-5-carboxylate reductase: CK627_00305.

Reaction sequence 15:
1. Carbamoyl phosphate + L-Ornithine => L-Citrulline. Carbamoyl phosphate + L-Ornithine <=> Orthophosphate + L-Citrulline (R01398, EC 2.1.3.3). Catalysed by ornithine carbamoyltransferase: argF (CK627_02710), CK627_06775.
2. L-Citrulline + L-Aspartate => N-(L-Arginino)succinate. ATP + L-Citrulline + L-Aspartate <=> AMP + Diphosphate + N-(L-Arginino)succinate (R01954, EC 6.3.4.5). Catalysed by argininosuccinate synthase: CK627_06780.
3. N-(L-Arginino)succinate => L-Arginine + Fumarate. N-(L-Arginino)succinate <=> Fumarate + L-Arginine (R01086, EC 4.3.2.1). Catalysed by argininosuccinate lyase: CK627_06790.

Reaction sequence 16:
1. L-Serine => O-Acetyl-L-serine. L-Serine + Acetyl-CoA <=> O-Acetyl-L-serine + CoA (R00586, EC 2.3.1.30). Catalysed by serine O-acetyltransferase: CK627_04720.
2. O-Acetyl-L-serine + Hydrogen sulfide => L-Cysteine. O-Acetyl-L-serine + Hydrogen sulfide <=> L-Cysteine + Acetate (R00897, EC 2.5.1.47). Catalysed by cysteine synthase: cysK (CK627_10590).

Reaction sequence 17 (genes listed for only part of it):
1. Pyruvate => (R)-2-Methylmalate. Reaction R07399. No gene is listed for this step.
2. (R)-2-Methylmalate => 2-Methylmaleate. (R)-2-Methylmalate <=> 2-Methylmaleate + H2O (R03896, EC 4.2.1.35). Catalysed by 3-isopropylmalate/(R)-2-methylmalate dehydratase large subunit: leuC (CK627_21810); 3-isopropylmalate/(R)-2-methylmalate dehydratase small subunit: leuD (CK627_21815).
3. 2-Methylmaleate => D-erythro-3-Methylmalate. 2-Methylmaleate + H2O <=> D-erythro-3-Methylmalate (R03898, EC 4.2.1.35). Catalysed by 3-isopropylmalate/(R)-2-methylmalate dehydratase large subunit: leuC; 3-isopropylmalate/(R)-2-methylmalate dehydratase small subunit: leuD.
4. D-erythro-3-Methylmalate => 2-Oxobutanoate. 2-Oxobutanoate + CO2 + NADH + H+ <=> D-erythro-3-Methylmalate + NAD+ (R00994, EC 1.1.1.85). Catalysed by 3-isopropylmalate dehydrogenase: leuB (CK627_21805).

Reaction sequence 18 (genes listed for only part of it):
1. L-Methionine => S-Adenosyl-L-methionine. Orthophosphate + Diphosphate + S-Adenosyl-L-methionine <=> ATP + L-Methionine + H2O (R00177, EC 2.5.1.6). Catalysed by S-adenosylmethionine synthetase: CK627_10140.
2. S-Adenosyl-L-methionine => S-Adenosyl-L-homocysteine. Reaction R10404. No gene is listed for this step.
3. S-Adenosyl-L-homocysteine => S-Ribosyl-L-homocysteine. S-Adenosyl-L-homocysteine + H2O <=> S-Ribosyl-L-homocysteine + Adenine (R00194, EC 3.2.2.9). Catalysed by adenosylhomocysteine nucleosidase: CK627_17475, CK627_21445.
4. S-Ribosyl-L-homocysteine => L-Homocysteine. S-Ribosyl-L-homocysteine <=> (S)-4,5-Dihydroxypentane-2,3-dione + L-Homocysteine (R01291, EC 4.4.1.21). Catalysed by S-ribosylhomocysteine lyase: CK627_07315.
5. L-Homocysteine => L-Cystathionine. Reaction R10305. No gene is listed for this step.
6. L-Cystathionine => L-Cysteine. Reaction R01001. No gene is listed for this step.

Reaction sequence 19 (genes listed for only part of it):
1. D-Ribulose 5-phosphate + Formaldehyde <=> D-arabino-Hex-3-ulose 6-phosphate. Reaction R05338. No gene is listed for this step.
2. D-arabino-Hex-3-ulose 6-phosphate <=> D-Fructose 6-phosphate. Reaction R05339. No gene is listed for this step.
3. D-Fructose 6-phosphate <=> D-Fructose 1,6-bisphosphate. ATP + D-Fructose 6-phosphate <=> ADP + D-Fructose 1,6-bisphosphate (R00756, EC 2.7.1.11). Catalysed by 6-phosphofructokinase 1: pfkA (CK627_15785).
4. D-Fructose 1,6-bisphosphate <=> D-Glyceraldehyde 3-phosphate. D-Fructose 1,6-bisphosphate <=> Glycerone phosphate + D-Glyceraldehyde 3-phosphate (R01068, EC 4.1.2.13). Catalysed by fructose-bisphosphate aldolase, class II: CK627_07820.

Further reactions:
* N-Acetyl-L-citrulline => L-Citrulline. N-Acetyl-L-citrulline + H2O <=> Acetate + L-Citrulline (R09107, EC 3.5.1.16). Catalysed by acetylornithine deacetylase: CK627_06760.
* L-Threonine => 2-Oxobutanoate. L-Threonine <=> 2-Oxobutanoate + Ammonia (R00996, EC 4.3.1.19). Catalysed by threonine dehydratase: ilvA (CK627_03270).
* O-Phospho-L-homoserine => L-Threonine. O-Phospho-L-homoserine + H2O <=> L-Threonine + Orthophosphate (R01466, EC 4.2.3.1). Catalysed by threonine synthase: CK627_07740, CK627_10700.
* Prephenate => L-Arogenate. Oxaloacetate + L-Arogenate <=> L-Aspartate + Prephenate (R01731, EC 2.6.1.57). Catalysed by aromatic-amino-acid transaminase: CK627_06935.
* L-Arogenate => L-Phenylalanine. L-Arogenate <=> L-Phenylalanine + H2O + CO2 (R00691, EC 4.2.1.51). Catalysed by chorismate mutase / prephenate dehydratase: CK627_20695.
* D-Ribose 5-phosphate => 5-Phospho-alpha-D-ribose 1-diphosphate. ATP + D-Ribose 5-phosphate <=> AMP + 5-Phospho-alpha-D-ribose 1-diphosphate (R01049, EC 2.7.6.1). Catalysed by ribose-phosphate pyrophosphokinase: CK627_09995.
* 3-Methyl-2-oxobutanoic acid => alpha-Isopropylmalate. alpha-Isopropylmalate + CoA <=> Acetyl-CoA + 3-Methyl-2-oxobutanoic acid + H2O (R01213, EC 2.3.3.13). Catalysed by 2-isopropylmalate synthase: leuA (CK627_12195), CK627_21800.
* alpha-Isopropylmalate => (2R,3S)-3-Isopropylmalate. (2R,3S)-3-Isopropylmalate <=> alpha-Isopropylmalate (R10170, EC 4.2.1.33). Catalysed by 3-isopropylmalate/(R)-2-methylmalate dehydratase large subunit: leuC; 3-isopropylmalate/(R)-2-methylmalate dehydratase small subunit: leuD.
* (2R,3S)-3-Isopropylmalate => 4-Methyl-2-oxopentanoate. (2R,3S)-3-Isopropylmalate + NAD+ <=> 4-Methyl-2-oxopentanoate + CO2 + NADH + H+ (R10052, EC 1.1.1.85). Catalysed by 3-isopropylmalate dehydrogenase: leuB.
* L-Aspartate <=> Oxaloacetate. L-Aspartate + 2-Oxoglutarate <=> Oxaloacetate + L-Glutamate (R00355, EC 2.6.1.1). Catalysed by aspartate aminotransferase: CK627_11890.
* L-Aspartate => L-Asparagine. ATP + L-Aspartate + Ammonia <=> AMP + Diphosphate + L-Asparagine (R00483, EC 6.3.1.1). Catalysed by aspartate--ammonia ligase: CK627_02590.
* L-Aspartate => L-Asparagine. ATP + L-Aspartate + L-Glutamine + H2O <=> AMP + Diphosphate + L-Asparagine + L-Glutamate (R00578, EC 6.3.5.4). Catalysed by asparagine synthase (glutamine-hydrolysing): asnB (CK627_12545).
* L-Glutamate => L-Glutamine. ATP + L-Glutamate + Ammonia <=> ADP + Orthophosphate + L-Glutamine (R00253, EC 6.3.1.2). Catalysed by glutamine synthetase: CK627_02955, glnA (CK627_05170).
* L-Glutamine => L-Glutamate. 2 L-Glutamate + NADP+ <=> L-Glutamine + 2-Oxoglutarate + NADPH + H+ (R00114, EC 1.4.1.13). Catalysed by glutamate synthase (NADPH) large chain: CK627_12305; glutamate synthase (NADPH) small chain: CK627_12300.
* Glycine <=> L-Serine. 5,10-Methylenetetrahydrofolate + Glycine + H2O <=> Tetrahydrofolate + L-Serine (R00945, EC 2.1.2.1). Catalysed by glycine hydroxymethyltransferase: glyA (CK627_09070).
* L-Serine => Pyruvate. L-Serine <=> Pyruvate + Ammonia (R00220, EC 4.3.1.17, 4.3.1.19). Catalysed by L-serine dehydratase: CK627_14460, CK627_14470; threonine dehydratase: ilvA.
* 2-Oxoglutarate <=> L-Glutamate. L-Alanine + 2-Oxoglutarate <=> Pyruvate + L-Glutamate (R00258, EC 2.6.1.2). Catalysed by alanine-synthesizing transaminase: CK627_12930.
* (S)-1-Pyrroline-5-carboxylate => L-Proline. L-Proline + NAD+ <=> (S)-1-Pyrroline-5-carboxylate + NADH + H+ (R01248, EC 1.5.1.2). Catalysed by pyrroline-5-carboxylate reductase: CK627_00305.
* O-Phospho-L-serine => L-Cysteine. O-Phospho-L-serine + Hydrogen sulfide <=> L-Cysteine + Orthophosphate (R07274, EC 2.5.1.47). Catalysed by cysteine synthase: cysK.
* L-Phenylalanine => L-Tyrosine. Tetrahydrobiopterin + L-Phenylalanine + Oxygen <=> Dihydrobiopterin + L-Tyrosine + H2O (R01795, EC 1.14.16.1). Catalysed by phenylalanine-4-hydroxylase: CK627_16595.
* O-Acetyl-L-serine => S-Sulfo-L-cysteine. O-Acetyl-L-serine + Thiosulfate <=> S-Sulfo-L-cysteine + Acetate (R03132, EC 2.5.1.144). Catalysed by S-sulfo-L-cysteine synthase (O-acetyl-L-serine-dependent): CK627_18565.
* L-Histidinol => L-Histidine. L-Histidinol + 2 NAD+ + H2O <=> L-Histidine + 2 NADH + 2 H+ (R01158, EC 1.1.1.23). Catalysed by histidinol dehydrogenase: hisD.
* L-Leucine <=> 4-Methyl-2-oxopentanoate. L-Leucine + 2-Oxoglutarate <=> 4-Methyl-2-oxopentanoate + L-Glutamate (R01090, EC 2.6.1.42). Catalysed by branched-chain amino acid aminotransferase: CK627_03280.

This pathway is Biosynthesis of amino acids - Aeromonas dhakensis.
KEGG pathway adh01230
Class: Pathway map

Modules complete in this genome:
* Valine/isoleucine biosynthesis, pyruvate => valine / 2-oxobutanoate => isoleucine (M00019)
* Serine biosynthesis, glycerate-3P => serine (M00020)
* Cysteine biosynthesis, serine => cysteine (M00021)
* Shikimate pathway, phosphoenolpyruvate + erythrose-4P => chorismate (M00022)
* Tryptophan biosynthesis, chorismate => tryptophan (M00023)
* Phenylalanine biosynthesis, chorismate => phenylpyruvate => phenylalanine (M00024)
* Tyrosine biosynthesis, chorismate => HPP => tyrosine (M00025)
* Histidine biosynthesis, PRPP => histidine (M00026)
* Ornithine biosynthesis, glutamate => ornithine (M00028)
* Citrate cycle, first carbon oxidation, oxaloacetate => 2-oxoglutarate (M00010)
* Glycolysis, core module involving three-carbon compounds (M00002)
* PRPP biosynthesis, ribose-5P => PRPP (M00005)
* Pentose phosphate pathway, non-oxidative phase, fructose-6P => ribose-5P (M00007)
* Proline biosynthesis, glutamate => proline (M00015)
* Lysine biosynthesis, succinyl-DAP pathway, aspartate => lysine (M00016)
* Methionine biosynthesis, aspartate => homoserine => methionine (M00017)
* Threonine biosynthesis, aspartate => homoserine => threonine (M00018)
* Isoleucine biosynthesis, threonine => 2-oxobutanoate => isoleucine (M00570)
* Leucine biosynthesis, 2-oxoisovalerate => 2-oxoisocaproate (M00432)
* Arginine biosynthesis, ornithine => arginine (M00844)
